One subsystem of Model Exported from COBRA Toolbox (sybirg/S12_gem), a genome-scale metabolic model of an organism or community that the file does not name: 3 reactions and 3 genes.

- S-adenosyl-L-homocysteine + H2O => adenosine + L-homocysteine in the unknownCompartment1. S-adenosylhomocysteine hydrolase;adenosylhomocysteinase, encoded by RPPX_RS11640.
- 5-methyltetrahydropteroyl tri-L-glutamate + L-homocysteine <=> tetrahydropteroyl tri-L-glutamate + L-methionine in the unknownCompartment1. cobalamin-independent homocysteine transmethylase;cobalamin-independent methionine synthase;5-methyltetrahydropteroyltriglutamate:homocysteine S-methyltransferase;homocysteine methyltransferase, encoded by RPPX_RS13865.
- ATP + L-methionine + H2O => diphosphate + phosphate + S-Adenosyl-L-methionine in the unknownCompartment1. methionine adenosyltransferase;S-adenosylmethionine synthetase;S-adenosylmethionine synthase, encoded by RPPX_RS11685.

Subsystem: S-adenosyl-L-methionine cycle II